Photobacterium_profundum_SS9_SEED_model (yw595/SEED): Heme and Siroheme Biosynthesis
Organism: Photobacterium profundum SS9
13 reactions and 14 genes.

- 2 H+ + Siroheme <-> Sirohydrochlorin + Fe2+ in the cytosol. S-Adenosyl-L-methionine:uroporphyrin-III C-methyltransferase (EC 4.99.1.4), encoded by (peg.5519) or (peg.931).
- NAD + Precorrin 2 <-> NADH + H+ + Sirohydrochlorin in the cytosol. S-Adenosyl-L-methionine:uroporphyrin-III C-methyltransferase (EC 1.3.1.76), encoded by (peg.3680) or (peg.4799) or (peg.5519) or (peg.931).
- Protoporphyrin + Fe2+ <-> Heme + 2 H+ in the cytosol. Protoporphyrin ferro-lyase (EC 4.99.1.1), encoded by peg.3259.
- NADPH + H+ + L-Glutamyl-tRNA-Glu <-> NADP + L-Glutamate1-semialdehyde + tRNA-Glu in the cytosol. L-glutamate-semialdehyde: NADP+ (EC 1.2.1.70), encoded by peg.5111.
- 5-Aminolevulinate <-> L-Glutamate1-semialdehyde in the cytosol. (S)-4-Amino-5-oxopentanoate 4,5-aminomutase (EC 5.4.3.8), encoded by peg.2753.
- 2 5-Aminolevulinate -> 2 H2O + H+ + Porphobilinogen in the cytosol. 5-Aminolevulinate hydro-lyase(adding 5-aminolevulinate and (EC 4.2.1.24), encoded by peg.2341.
- H2O + 4 Porphobilinogen -> 4 NH3 + Hydroxymethylbilane in the cytosol. Porphobilinogen ammonia-lyase (polymerizing) (EC 4.3.1.8), encoded by peg.5718 and peg.5719.
- Hydroxymethylbilane <-> H2O + UroporphyrinogenIII in the cytosol. Hydroxymethylbilane hydro-lyase(cyclizing) (EC 4.2.1.75), encoded by peg.5720.
- 4 H+ + UroporphyrinogenIII <-> 4 CO2 + CoproporphyrinogenIII in the cytosol. Uroporphyrinogen-III carboxy-lyase (EC 4.1.1.37), encoded by peg.5622.
- O2 + 2 H+ + CoproporphyrinogenIII <-> 2 H2O + 2 CO2 + ProtoporphyrinogenIX in the cytosol. Coproporphyrinogen:oxygen oxidoreductase(decarboxylating) (EC 1.3.3.3), encoded by peg.5748.
- 2 S-Adenosyl-L-methionine + CoproporphyrinogenIII <-> 2 CO2 + 2 L-Methionine + ProtoporphyrinogenIX + 2 5'-Deoxyadenosine in the cytosol. coproporphyrinogen-III:S-adenosyl-L-methionine (EC 1.3.99.22), encoded by peg.5683.
- 2 S-Adenosyl-L-methionine + UroporphyrinogenIII <-> 2 S-Adenosyl-homocysteine + 2 H+ + Precorrin 2 in the cytosol. S-Adenosyl-L-methionine:uroporphyrin-III C-methyltransferase (EC 2.1.1.107), encoded by (peg.3680) or (peg.4799) or (peg.5519).
- 4 H+ + UroporphyrinogenI <-> 4 CO2 + CoproporphyrinogenI in the cytosol. Uroporphyrinogen I carboxy-lyase (EC 4.1.1.37), encoded by peg.5622.